Pathway: Fatty acid metabolism - Aeromicrobium senzhongii
KEGG pathway asez01212
Organism: Aeromicrobium senzhongii (Prokaryotes > Bacteria > Actinomycetota > Aeromicrobium)
Genes are placed on KEGG's reference pathway by orthology. The organism may not use every step.
Class: Pathway map

Fatty acid biosynthesis, elongation (module M00083, complete in this genome)
1. Acetyl-[acyl-carrier protein] + Malonyl-[acyl-carrier protein] => Acetoacetyl-[acp]. Acetyl-[acyl-carrier protein] + Malonyl-[acyl-carrier protein] <=> Acetoacetyl-[acp] + CO2 + Acyl-carrier protein (R04355, EC 2.3.1.-). Catalysed by fatty acid synthase, bacteria type: H9L21_12345.
2. Acetoacetyl-[acp] => (3R)-3-Hydroxybutanoyl-[acyl-carrier protein]. (3R)-3-Hydroxybutanoyl-[acyl-carrier protein] + NADP+ <=> Acetoacetyl-[acp] + NADPH + H+ (R04533, EC 1.1.1.100, 2.3.1.-). Catalysed by 3-oxoacyl-[acyl-carrier protein] reductase: H9L21_08725, H9L21_11705, fabG (H9L21_11720), fabG (H9L21_12320); fatty acid synthase, bacteria type: H9L21_12345.
3. (3R)-3-Hydroxybutanoyl-[acyl-carrier protein] => But-2-enoyl-[acyl-carrier protein]. (3R)-3-Hydroxybutanoyl-[acyl-carrier protein] <=> But-2-enoyl-[acyl-carrier protein] + H2O (R04428, EC 2.3.1.-). Catalysed by fatty acid synthase, bacteria type: H9L21_12345.
4. But-2-enoyl-[acyl-carrier protein] => Butyryl-[acp]. Butyryl-[acp] + NAD+ <=> But-2-enoyl-[acyl-carrier protein] + NADH + H+ (R04429, EC 2.3.1.-). Catalysed by fatty acid synthase, bacteria type: H9L21_12345.
5. Butyryl-[acp] + Malonyl-[acyl-carrier protein] => 3-Oxohexanoyl-[acp]. Butyryl-[acp] + Malonyl-[acyl-carrier protein] <=> 3-Oxohexanoyl-[acp] + CO2 + Acyl-carrier protein (R04952, EC 2.3.1.-). Catalysed by fatty acid synthase, bacteria type: H9L21_12345.
6. 3-Oxohexanoyl-[acp] => (3R)-3-Hydroxyhexanoyl-[acyl-carrier protein]. (3R)-3-Hydroxyhexanoyl-[acyl-carrier protein] + NADP+ <=> 3-Oxohexanoyl-[acp] + NADPH + H+ (R04953, EC 1.1.1.100, 2.3.1.-). Catalysed by 3-oxoacyl-[acyl-carrier protein] reductase: H9L21_08725, H9L21_11705, fabG; fatty acid synthase, bacteria type: H9L21_12345.
7. (3R)-3-Hydroxyhexanoyl-[acyl-carrier protein] => trans-Hex-2-enoyl-[acp]. (3R)-3-Hydroxyhexanoyl-[acyl-carrier protein] <=> trans-Hex-2-enoyl-[acp] + H2O (R04954, EC 2.3.1.-). Catalysed by fatty acid synthase, bacteria type: H9L21_12345.
8. trans-Hex-2-enoyl-[acp] => Hexanoyl-[acp]. Hexanoyl-[acp] + NAD+ <=> trans-Hex-2-enoyl-[acp] + NADH + H+ (R04955, EC 2.3.1.-). Catalysed by fatty acid synthase, bacteria type: H9L21_12345.
9. Hexanoyl-[acp] + Malonyl-[acyl-carrier protein] => 3-Oxooctanoyl-[acp]. Hexanoyl-[acp] + Malonyl-[acyl-carrier protein] <=> 3-Oxooctanoyl-[acp] + CO2 + Acyl-carrier protein (R04957, EC 2.3.1.-). Catalysed by fatty acid synthase, bacteria type: H9L21_12345.
10. 3-Oxooctanoyl-[acp] => (3R)-3-Hydroxyoctanoyl-[acyl-carrier protein]. (3R)-3-Hydroxyoctanoyl-[acyl-carrier protein] + NADP+ <=> 3-Oxooctanoyl-[acp] + NADPH + H+ (R04536, EC 1.1.1.100, 2.3.1.-). Catalysed by 3-oxoacyl-[acyl-carrier protein] reductase: H9L21_08725, H9L21_11705, fabG; fatty acid synthase, bacteria type: H9L21_12345.
11. (3R)-3-Hydroxyoctanoyl-[acyl-carrier protein] => trans-Oct-2-enoyl-[acp]. (3R)-3-Hydroxyoctanoyl-[acyl-carrier protein] <=> trans-Oct-2-enoyl-[acp] + H2O (R04537, EC 2.3.1.-). Catalysed by fatty acid synthase, bacteria type: H9L21_12345.
12. trans-Oct-2-enoyl-[acp] => Octanoyl-[acp]. Octanoyl-[acp] + NAD+ <=> trans-Oct-2-enoyl-[acp] + NADH + H+ (R04958, EC 2.3.1.-). Catalysed by fatty acid synthase, bacteria type: H9L21_12345.
13. Octanoyl-[acp] + Malonyl-[acyl-carrier protein] => 3-Oxodecanoyl-[acp]. Octanoyl-[acp] + Malonyl-[acyl-carrier protein] <=> 3-Oxodecanoyl-[acp] + CO2 + Acyl-carrier protein (R04960, EC 2.3.1.-). Catalysed by fatty acid synthase, bacteria type: H9L21_12345.
14. 3-Oxodecanoyl-[acp] => (3R)-3-Hydroxydecanoyl-[acyl-carrier protein]. (3R)-3-Hydroxydecanoyl-[acyl-carrier protein] + NADP+ <=> 3-Oxodecanoyl-[acp] + NADPH (R04534, EC 1.1.1.100, 2.3.1.-). Catalysed by 3-oxoacyl-[acyl-carrier protein] reductase: H9L21_08725, H9L21_11705, fabG; fatty acid synthase, bacteria type: H9L21_12345.
15. (3R)-3-Hydroxydecanoyl-[acyl-carrier protein] => trans-Dec-2-enoyl-[acp]. (3R)-3-Hydroxydecanoyl-[acyl-carrier protein] <=> trans-Dec-2-enoyl-[acp] + H2O (R04535, EC 2.3.1.-). Catalysed by fatty acid synthase, bacteria type: H9L21_12345.
16. trans-Dec-2-enoyl-[acp] => Decanoyl-[acp]. Decanoyl-[acp] + NAD+ <=> trans-Dec-2-enoyl-[acp] + NADH + H+ (R04961, EC 2.3.1.-). Catalysed by fatty acid synthase, bacteria type: H9L21_12345.
17. Decanoyl-[acp] + Malonyl-[acyl-carrier protein] => 3-Oxododecanoyl-[acp]. Decanoyl-[acp] + Malonyl-[acyl-carrier protein] <=> 3-Oxododecanoyl-[acp] + CO2 + Acyl-carrier protein (R04963, EC 2.3.1.-). Catalysed by fatty acid synthase, bacteria type: H9L21_12345.
18. 3-Oxododecanoyl-[acp] => (3R)-3-Hydroxydodecanoyl-[acyl-carrier protein]. (3R)-3-Hydroxydodecanoyl-[acyl-carrier protein] + NADP+ <=> 3-Oxododecanoyl-[acp] + NADPH + H+ (R04964, EC 1.1.1.100, 2.3.1.-). Catalysed by 3-oxoacyl-[acyl-carrier protein] reductase: H9L21_08725, H9L21_11705, fabG; fatty acid synthase, bacteria type: H9L21_12345.
19. (3R)-3-Hydroxydodecanoyl-[acyl-carrier protein] => trans-Dodec-2-enoyl-[acp]. (3R)-3-Hydroxydodecanoyl-[acyl-carrier protein] <=> trans-Dodec-2-enoyl-[acp] + H2O (R04965, EC 2.3.1.-). Catalysed by fatty acid synthase, bacteria type: H9L21_12345.
20. trans-Dodec-2-enoyl-[acp] => Dodecanoyl-[acyl-carrier protein]. Dodecanoyl-[acyl-carrier protein] + NAD+ <=> trans-Dodec-2-enoyl-[acp] + NADH + H+ (R04724, EC 2.3.1.-). Catalysed by fatty acid synthase, bacteria type: H9L21_12345.
21. Dodecanoyl-[acyl-carrier protein] + Malonyl-[acyl-carrier protein] => 3-Oxotetradecanoyl-[acp]. Dodecanoyl-[acyl-carrier protein] + Malonyl-[acyl-carrier protein] <=> 3-Oxotetradecanoyl-[acp] + CO2 + Acyl-carrier protein (R04726, EC 2.3.1.-). Catalysed by fatty acid synthase, bacteria type: H9L21_12345.
22. 3-Oxotetradecanoyl-[acp] => (3R)-3-Hydroxytetradecanoyl-[acyl-carrier protein]. (3R)-3-Hydroxytetradecanoyl-[acyl-carrier protein] + NADP+ <=> 3-Oxotetradecanoyl-[acp] + NADPH + H+ (R04566, EC 1.1.1.100, 2.3.1.-). Catalysed by 3-oxoacyl-[acyl-carrier protein] reductase: H9L21_08725, H9L21_11705, fabG; fatty acid synthase, bacteria type: H9L21_12345.
23. (3R)-3-Hydroxytetradecanoyl-[acyl-carrier protein] => trans-Tetradec-2-enoyl-[acp]. (3R)-3-Hydroxytetradecanoyl-[acyl-carrier protein] <=> trans-Tetradec-2-enoyl-[acp] + H2O (R04568, EC 2.3.1.-). Catalysed by fatty acid synthase, bacteria type: H9L21_12345.
24. trans-Tetradec-2-enoyl-[acp] => Tetradecanoyl-[acp]. Tetradecanoyl-[acp] + NAD+ <=> trans-Tetradec-2-enoyl-[acp] + NADH + H+ (R04966, EC 2.3.1.-). Catalysed by fatty acid synthase, bacteria type: H9L21_12345.
25. Tetradecanoyl-[acp] + Malonyl-[acyl-carrier protein] => 3-Oxohexadecanoyl-[acp]. Tetradecanoyl-[acp] + Malonyl-[acyl-carrier protein] <=> 3-Oxohexadecanoyl-[acp] + CO2 + Acyl-carrier protein (R04968, EC 2.3.1.-). Catalysed by fatty acid synthase, bacteria type: H9L21_12345.
26. 3-Oxohexadecanoyl-[acp] => (3R)-3-Hydroxypalmitoyl-[acyl-carrier protein]. (3R)-3-Hydroxypalmitoyl-[acyl-carrier protein] + NADP+ <=> 3-Oxohexadecanoyl-[acp] + NADPH + H+ (R04543, EC 1.1.1.100, 2.3.1.-). Catalysed by 3-oxoacyl-[acyl-carrier protein] reductase: H9L21_08725, H9L21_11705, fabG; fatty acid synthase, bacteria type: H9L21_12345.
27. (3R)-3-Hydroxypalmitoyl-[acyl-carrier protein] => trans-Hexadec-2-enoyl-[acp]. (3R)-3-Hydroxypalmitoyl-[acyl-carrier protein] <=> trans-Hexadec-2-enoyl-[acp] + H2O (R04544, EC 2.3.1.-). Catalysed by fatty acid synthase, bacteria type: H9L21_12345.
28. trans-Hexadec-2-enoyl-[acp] => Hexadecanoyl-[acp]. Hexadecanoyl-[acp] + NAD+ <=> trans-Hexadec-2-enoyl-[acp] + NADH + H+ (R04969, EC 2.3.1.-). Catalysed by fatty acid synthase, bacteria type: H9L21_12345.

beta-Oxidation (module M00087, complete in this genome)
1. Palmitoyl-CoA => trans-Hexadec-2-enoyl-CoA. Palmitoyl-CoA + FAD <=> trans-Hexadec-2-enoyl-CoA + FADH2 (R01279, EC 1.3.3.6, 1.3.8.7, 1.3.8.8). Catalysed by acyl-CoA oxidase: H9L21_13630; acyl-CoA dehydrogenase: H9L21_02560, H9L21_02645, H9L21_08430, H9L21_11725, H9L21_14010, H9L21_14385, H9L21_14505, H9L21_14745; long-chain-acyl-CoA dehydrogenase: H9L21_12360, H9L21_14810.
2. trans-Hexadec-2-enoyl-CoA <=> (S)-3-Hydroxyhexadecanoyl-CoA. (S)-3-Hydroxyhexadecanoyl-CoA <=> trans-Hexadec-2-enoyl-CoA + H2O (R04738, EC 4.2.1.17). Catalysed by enoyl-CoA hydratase: H9L21_10300, H9L21_14180; 3-hydroxyacyl-CoA dehydrogenase / enoyl-CoA hydratase / 3-hydroxybutyryl-CoA epimerase: H9L21_14665.
3. (S)-3-Hydroxyhexadecanoyl-CoA <=> 3-Oxopalmitoyl-CoA. (S)-3-Hydroxyhexadecanoyl-CoA + NAD+ <=> 3-Oxopalmitoyl-CoA + NADH + H+ (R04737, EC 1.1.1.35). Catalysed by 3-hydroxyacyl-CoA dehydrogenase / enoyl-CoA hydratase / 3-hydroxybutyryl-CoA epimerase: H9L21_14665.
4. 3-Oxopalmitoyl-CoA <=> Tetradecanoyl-CoA + Acetyl-CoA. Reaction R03991. No gene is listed for this step.
5. Tetradecanoyl-CoA => trans-Tetradec-2-enoyl-CoA. Tetradecanoyl-CoA + FAD <=> trans-Tetradec-2-enoyl-CoA + FADH2 (R03990, EC 1.3.3.6, 1.3.8.7, 1.3.8.8). Catalysed by acyl-CoA oxidase: H9L21_13630; acyl-CoA dehydrogenase: H9L21_02560, H9L21_02645, H9L21_08430, H9L21_11725, H9L21_14010, H9L21_14385, H9L21_14505, H9L21_14745; long-chain-acyl-CoA dehydrogenase: H9L21_12360, H9L21_14810.
6. trans-Tetradec-2-enoyl-CoA <=> (S)-3-Hydroxytetradecanoyl-CoA. (S)-3-Hydroxytetradecanoyl-CoA <=> trans-Tetradec-2-enoyl-CoA + H2O (R04740, EC 4.2.1.17). Catalysed by enoyl-CoA hydratase: H9L21_10300, H9L21_14180; 3-hydroxyacyl-CoA dehydrogenase / enoyl-CoA hydratase / 3-hydroxybutyryl-CoA epimerase: H9L21_14665.
7. (S)-3-Hydroxytetradecanoyl-CoA <=> 3-Oxotetradecanoyl-CoA. (S)-3-Hydroxytetradecanoyl-CoA + NAD+ <=> 3-Oxotetradecanoyl-CoA + NADH (R04739, EC 1.1.1.35). Catalysed by 3-hydroxyacyl-CoA dehydrogenase / enoyl-CoA hydratase / 3-hydroxybutyryl-CoA epimerase: H9L21_14665.
8. 3-Oxotetradecanoyl-CoA <=> Lauroyl-CoA + Acetyl-CoA. Reaction R03858. No gene is listed for this step.
9. Lauroyl-CoA => 2-trans-Dodecenoyl-CoA. Lauroyl-CoA + FAD <=> 2-trans-Dodecenoyl-CoA + FADH2 (R03857, EC 1.3.3.6, 1.3.8.7, 1.3.8.8). Catalysed by acyl-CoA oxidase: H9L21_13630; acyl-CoA dehydrogenase: H9L21_02560, H9L21_02645, H9L21_08430, H9L21_11725, H9L21_14010, H9L21_14385, H9L21_14505, H9L21_14745; long-chain-acyl-CoA dehydrogenase: H9L21_12360, H9L21_14810.
10. 2-trans-Dodecenoyl-CoA <=> (S)-3-Hydroxydodecanoyl-CoA. (S)-3-Hydroxydodecanoyl-CoA <=> 2-trans-Dodecenoyl-CoA + H2O (R04170, EC 4.2.1.17). Catalysed by enoyl-CoA hydratase: H9L21_10300, H9L21_14180; 3-hydroxyacyl-CoA dehydrogenase / enoyl-CoA hydratase / 3-hydroxybutyryl-CoA epimerase: H9L21_14665.
11. (S)-3-Hydroxydodecanoyl-CoA <=> 3-Oxododecanoyl-CoA. (S)-3-Hydroxydodecanoyl-CoA + NAD+ <=> 3-Oxododecanoyl-CoA + NADH + H+ (R04741, EC 1.1.1.35). Catalysed by 3-hydroxyacyl-CoA dehydrogenase / enoyl-CoA hydratase / 3-hydroxybutyryl-CoA epimerase: H9L21_14665.
12. 3-Oxododecanoyl-CoA <=> Decanoyl-CoA + Acetyl-CoA. Reaction R04742. No gene is listed for this step.
13. Decanoyl-CoA => trans-Dec-2-enoyl-CoA. Decanoyl-CoA + FAD <=> trans-Dec-2-enoyl-CoA + FADH2 (R04754, EC 1.3.3.6, 1.3.8.7, 1.3.8.8). Catalysed by acyl-CoA oxidase: H9L21_13630; acyl-CoA dehydrogenase: H9L21_02560, H9L21_02645, H9L21_08430, H9L21_11725, H9L21_14010, H9L21_14385, H9L21_14505, H9L21_14745; long-chain-acyl-CoA dehydrogenase: H9L21_12360, H9L21_14810.
14. trans-Dec-2-enoyl-CoA <=> (S)-Hydroxydecanoyl-CoA. (S)-Hydroxydecanoyl-CoA <=> trans-Dec-2-enoyl-CoA + H2O (R04744, EC 4.2.1.17). Catalysed by enoyl-CoA hydratase: H9L21_10300, H9L21_14180; 3-hydroxyacyl-CoA dehydrogenase / enoyl-CoA hydratase / 3-hydroxybutyryl-CoA epimerase: H9L21_14665.
15. (S)-Hydroxydecanoyl-CoA <=> 3-Oxodecanoyl-CoA. Reaction R04743. No gene is listed for this step.
16. 3-Oxodecanoyl-CoA <=> Octanoyl-CoA + Acetyl-CoA. Reaction R03778. No gene is listed for this step.
17. Octanoyl-CoA => trans-Oct-2-enoyl-CoA. Octanoyl-CoA + FAD <=> trans-Oct-2-enoyl-CoA + FADH2 (R03777, EC 1.3.3.6, 1.3.8.7, 1.3.8.8). Catalysed by acyl-CoA oxidase: H9L21_13630; acyl-CoA dehydrogenase: H9L21_02560, H9L21_02645, H9L21_08430, H9L21_11725, H9L21_14010, H9L21_14385, H9L21_14505, H9L21_14745; long-chain-acyl-CoA dehydrogenase: H9L21_12360, H9L21_14810.
18. trans-Oct-2-enoyl-CoA <=> (S)-3-Hydroxyoctanoyl-CoA. (S)-3-Hydroxyoctanoyl-CoA <=> trans-Oct-2-enoyl-CoA + H2O (R04746, EC 4.2.1.17). Catalysed by enoyl-CoA hydratase: H9L21_10300, H9L21_14180; 3-hydroxyacyl-CoA dehydrogenase / enoyl-CoA hydratase / 3-hydroxybutyryl-CoA epimerase: H9L21_14665.
19. (S)-3-Hydroxyoctanoyl-CoA <=> 3-Oxooctanoyl-CoA. (S)-3-Hydroxyoctanoyl-CoA + NAD+ <=> 3-Oxooctanoyl-CoA + NADH + H+ (R04745, EC 1.1.1.35). Catalysed by 3-hydroxyacyl-CoA dehydrogenase / enoyl-CoA hydratase / 3-hydroxybutyryl-CoA epimerase: H9L21_14665.
20. 3-Oxooctanoyl-CoA <=> Hexanoyl-CoA + Acetyl-CoA. Reaction R04747. No gene is listed for this step.
21. Hexanoyl-CoA => trans-Hex-2-enoyl-CoA. Hexanoyl-CoA + FAD <=> trans-Hex-2-enoyl-CoA + FADH2 (R04751, EC 1.3.3.6, 1.3.8.7, 1.3.8.8). Catalysed by acyl-CoA oxidase: H9L21_13630; acyl-CoA dehydrogenase: H9L21_02560, H9L21_02645, H9L21_08430, H9L21_11725, H9L21_14010, H9L21_14385, H9L21_14505, H9L21_14745; long-chain-acyl-CoA dehydrogenase: H9L21_12360, H9L21_14810.
22. trans-Hex-2-enoyl-CoA <=> (S)-Hydroxyhexanoyl-CoA. (S)-Hydroxyhexanoyl-CoA <=> trans-Hex-2-enoyl-CoA + H2O (R04749, EC 4.2.1.17). Catalysed by enoyl-CoA hydratase: H9L21_10300, H9L21_14180; 3-hydroxyacyl-CoA dehydrogenase / enoyl-CoA hydratase / 3-hydroxybutyryl-CoA epimerase: H9L21_14665.
23. (S)-Hydroxyhexanoyl-CoA <=> 3-Oxohexanoyl-CoA. (S)-Hydroxyhexanoyl-CoA + NAD+ <=> 3-Oxohexanoyl-CoA + NADH + H+ (R04748, EC 1.1.1.35). Catalysed by 3-hydroxyacyl-CoA dehydrogenase / enoyl-CoA hydratase / 3-hydroxybutyryl-CoA epimerase: H9L21_14665.
24. 3-Oxohexanoyl-CoA <=> Butanoyl-CoA + Acetyl-CoA. Acetyl-CoA + Butanoyl-CoA <=> CoA + 3-Oxohexanoyl-CoA (R01177, EC 2.3.1.9). Catalysed by acetyl-CoA C-acetyltransferase: H9L21_02625, H9L21_02780, H9L21_02790, H9L21_08720, H9L21_10335, H9L21_11715, H9L21_12355, H9L21_14670.
25. Butanoyl-CoA <=> Crotonoyl-CoA. Butanoyl-CoA + FAD <=> FADH2 + Crotonoyl-CoA (R01175, EC 1.3.3.6, 1.3.8.7). Catalysed by acyl-CoA oxidase: H9L21_13630; acyl-CoA dehydrogenase: H9L21_02560, H9L21_02645, H9L21_08430, H9L21_11725, H9L21_14010, H9L21_14385, H9L21_14505, H9L21_14745.
26. Crotonoyl-CoA <=> (S)-3-Hydroxybutanoyl-CoA. (S)-3-Hydroxybutanoyl-CoA <=> Crotonoyl-CoA + H2O (R03026, EC 4.2.1.17). Catalysed by enoyl-CoA hydratase: H9L21_10300, H9L21_14180; 3-hydroxyacyl-CoA dehydrogenase / enoyl-CoA hydratase / 3-hydroxybutyryl-CoA epimerase: H9L21_14665.
27. (S)-3-Hydroxybutanoyl-CoA <=> Acetoacetyl-CoA. (S)-3-Hydroxybutanoyl-CoA + NAD+ <=> Acetoacetyl-CoA + NADH + H+ (R01975, EC 1.1.1.35). Catalysed by 3-hydroxyacyl-CoA dehydrogenase / enoyl-CoA hydratase / 3-hydroxybutyryl-CoA epimerase: H9L21_14665.
28. Acetoacetyl-CoA <=> Acetyl-CoA. 2 Acetyl-CoA <=> CoA + Acetoacetyl-CoA (R00238, EC 2.3.1.9). Catalysed by acetyl-CoA C-acetyltransferase: H9L21_02625, H9L21_02780, H9L21_02790, H9L21_08720, H9L21_10335, H9L21_11715, H9L21_12355, H9L21_14670.

Fatty acid biosynthesis, initiation (module M00082, partly present)
1. Acetyl-CoA => Malonyl-CoA. ATP + Acetyl-CoA + HCO3- <=> ADP + Orthophosphate + Malonyl-CoA (R00742, EC 6.4.1.2). Catalysed by acetyl-CoA carboxylase, biotin carboxylase subunit: H9L21_02745; acetyl-CoA carboxylase biotin carboxyl carrier protein: H9L21_02705, H9L21_12310; acetyl-CoA/propionyl-CoA/long-chain acyl-CoA carboxylase, biotin carboxylase, biotin carboxyl carrier protein: H9L21_12575.
2. Malonyl-CoA => Malonyl-[acyl-carrier protein]. Malonyl-CoA + Acyl-carrier protein <=> CoA + Malonyl-[acyl-carrier protein] (R01626, EC 2.3.1.-). Catalysed by fatty acid synthase, bacteria type: H9L21_12345.
3. From the substrate of step 1: Acetyl-CoA => Acetyl-[acyl-carrier protein]. Acetyl-CoA + Acyl-carrier protein <=> CoA + Acetyl-[acyl-carrier protein] (R01624, EC 2.3.1.-). Catalysed by fatty acid synthase, bacteria type: H9L21_12345.
4. Acetyl-[acyl-carrier protein] + Malonyl-[acyl-carrier protein] => Acetoacetyl-[acp]. Reaction R04355 (H9L21_12345), as in step 1 of module M00083.

Further reactions
- (6Z,9Z,12Z,15Z,18Z,21Z)-Tetracosahexaenoyl-CoA => (2E,6Z,9Z,12Z,15Z,18Z,21Z)-Tetracosaheptaenoyl-CoA. (6Z,9Z,12Z,15Z,18Z,21Z)-Tetracosahexaenoyl-CoA + Oxygen <=> (2E,6Z,9Z,12Z,15Z,18Z,21Z)-Tetracosaheptaenoyl-CoA + Hydrogen peroxide (R07934, EC 1.3.3.6). Catalysed by acyl-CoA oxidase: H9L21_13630.
- (6Z,9Z,12Z,15Z,18Z)-Tetracosapentaenoyl-CoA => (2E,6Z,9Z,12Z,15Z,18Z)-Tetracosahexaenoyl-CoA. (6Z,9Z,12Z,15Z,18Z)-Tetracosapentaenoyl-CoA + Oxygen <=> (2E,6Z,9Z,12Z,15Z,18Z)-Tetracosahexaenoyl-CoA + Hydrogen peroxide (R07950, EC 1.3.3.6). Catalysed by acyl-CoA oxidase: H9L21_13630.
- Hexadecanoic acid => Palmitoyl-CoA. ATP + Hexadecanoic acid + CoA <=> AMP + Palmitoyl-CoA + Diphosphate (R01280, EC 6.2.1.3). Catalysed by long-chain-fatty-acid---CoA ligase: H9L21_01230, H9L21_01910, H9L21_02545, H9L21_02585, H9L21_02695, H9L21_04940, H9L21_05580, H9L21_05905, H9L21_08995, H9L21_14530, H9L21_15225.
- Hexadecanoyl-[acp] => 3-Oxostearoyl-[acp]. Hexadecanoyl-[acp] + Malonyl-[acyl-carrier protein] <=> 3-Oxostearoyl-[acp] + Acyl-carrier protein + CO2 (R07762, EC 2.3.1.-). Catalysed by fatty acid synthase, bacteria type: H9L21_12345.
- 3-Oxostearoyl-[acp] => (3R)-3-Hydroxyoctadecanoyl-[acyl-carrier protein]. 3-Oxostearoyl-[acp] + NADPH + H+ <=> (3R)-3-Hydroxyoctadecanoyl-[acyl-carrier protein] + NADP+ (R07763, EC 1.1.1.100, 2.3.1.-). Catalysed by 3-oxoacyl-[acyl-carrier protein] reductase: H9L21_08725, H9L21_11705, fabG; fatty acid synthase, bacteria type: H9L21_12345.
- (3R)-3-Hydroxyoctadecanoyl-[acyl-carrier protein] => (2E)-Octadecenoyl-[acp]. (3R)-3-Hydroxyoctadecanoyl-[acyl-carrier protein] <=> (2E)-Octadecenoyl-[acp] + H2O (R07764, EC 2.3.1.-). Catalysed by fatty acid synthase, bacteria type: H9L21_12345.
- (2E)-Octadecenoyl-[acp] => Octadecanoyl-[acyl-carrier protein]. (2E)-Octadecenoyl-[acp] + NADH + H+ <=> Octadecanoyl-[acyl-carrier protein] + NAD+ (R07765, EC 2.3.1.-). Catalysed by fatty acid synthase, bacteria type: H9L21_12345.
- Hexadecanoyl-[acp] => Palmitoyl-CoA. Hexadecanoyl-[acp] + CoA <=> Palmitoyl-CoA + Acyl-carrier protein (R10700, EC 2.3.1.-). Catalysed by fatty acid synthase, bacteria type: H9L21_12345.
- Links Stearoyl-CoA and Oleoyl-CoA. Stearoyl-CoA + NADPH + H+ + Oxygen <=> Oleoyl-CoA + NADP+ + 2 H2O (R12048, EC 1.14.19.-). Catalysed by NADPH-dependent stearoyl-CoA 9-desaturase: H9L21_05550; stearoyl-CoA 9-desaturase NADPH oxidoreductase: H9L21_05555.

Modules complete in this genome
- beta-Oxidation, acyl-CoA synthesis (M00086)
- Fatty acid biosynthesis, elongation (M00083)
- beta-Oxidation (M00087)
